Pyrimidine metabolism in Rhodobacter sphaeroides (strain ATCC 17029 / ATH 2.4.9)
Subsystem of Path2Models BMID000000141445, a genome-scale metabolic model of Rhodobacter sphaeroides (strain ATCC 17029 / ATH 2.4.9). It holds 66 reactions and 80 genes.
The model assigns no subsystems; reactions are grouped by the KEGG pathway of their KEGG reaction, so a group may be only a fragment of its pathway. Arrows are two-way because the pipeline did not curate directions.

- UDP + ADP <=> ATP + UMP(2-) in the intracellular. ATP:UMP phosphotransferase (EC 2.7.4.14, 2.7.4.22, 2.7.4.25, 2.7.4.4), encoded by Rsph17029_1362 or Rsph17029_3276 or MetaCyc_GHC8_1383_MONOMER or MetaCyc_GHC8_3320_MONOMER.
- uracil + 5-phosphoribosyl diphosphate <=> diphosphate(3-) + UMP(2-) in the intracellular. UMP:diphosphate phospho-alpha-D-ribosyltransferase (EC 2.4.2.9), encoded by Rsph17029_0251 or MetaCyc_GHC8_258_MONOMER.
- orotate + 5-phosphoribosyl diphosphate <=> diphosphate(3-) + orotidine 5'-phosphate(3-) in the intracellular. Orotidine-5'-phosphate:diphosphate phospho-alpha-D-ribosyl-transferase (EC 2.4.2.10), encoded by Rsph17029_0580 or MetaCyc_GHC8_593_MONOMER.
- H(+) + orotidine 5'-phosphate(3-) <=> CO(2) + UMP(2-) in the intracellular. orotidine-5'-phosphate carboxy-lyase (UMP-forming) (EC 4.1.1.23), encoded by Rsph17029_0072 or MetaCyc_GHC8_73_MONOMER.
- 2 H(+) + H2O + N-carbamoyl-beta-alaninate <=> CO(2) + beta-alanine zwitterion + NH4(+) in the intracellular. N-Carbamoyl-beta-alanine amidohydrolase (EC 3.5.1.6), encoded by MetaCyc_GHC8_3151_MONOMER.
- H(+) + H2O + CTP(3-) <=> UTP (3-) + NH4(+) in the intracellular. CTP aminohydrolase (EC 3.5.4.13), encoded by Rsph17029_1267.
- 2 H(+) + CTP(3-) + ADP + phosphate <=> UTP (3-) + NH4(+) + ATP in the intracellular. UTP:ammonia ligase (ADP-forming) (EC 6.3.4.2), encoded by Rsph17029_2012.
- H(+) + H2O + cytidine <=> NH4(+) + uridine in the intracellular. Cytidine aminohydrolase (EC 3.5.4.5), encoded by Rsph17029_0247 or MetaCyc_GHC8_254_MONOMER.
- H(+) + H2O + cytosine <=> NH4(+) + uracil in the intracellular. Cytosine aminohydrolase (EC 3.5.4.1), encoded by Rsph17029_1985 or MetaCyc_GHC8_2018_MONOMER.
- H(+) + H2O + dCTP(3-) <=> NH4(+) + dUTP(3-) in the intracellular. dCTP aminohydrolase (EC 3.5.4.13, 3.5.4.14), encoded by Rsph17029_1267 or MetaCyc_GHC8_1287_MONOMER.
- H2O + dUTP(3-) <=> H(+) + diphosphate(3-) + dUMP in the intracellular. dUTP nucleotidohydrolase (EC 3.6.1.19, 3.6.1.23), encoded by Rsph17029_2251 or Rsph17029_2883 or MetaCyc_GHC8_2285_MONOMER.
- dUDP + ADP <=> dUMP + ATP in the intracellular. ATP:dUMP phosphotransferase (EC 2.7.4.14, 2.7.4.22, 2.7.4.25, 2.7.4.4, 2.7.4.9, 2.7.4.-), encoded by Rsph17029_2202.
- (6R)-5,10-methylenetetrahydrofolate + dUMP <=> dTMP + dihydrofolate(2-) in the intracellular. 5,10-Methylenetetrahydrofolate:dUMP C-methyltransferase (EC 2.1.1.45), encoded by Rsph17029_2044 or MetaCyc_GHC8_2077_MONOMER.
- dTDP + ADP <=> dTMP + ATP in the intracellular. ATP:dTMP phosphotransferase (EC 2.7.4.12, 2.7.4.9), encoded by Rsph17029_2202 or MetaCyc_GHC8_2236_MONOMER.
- H2O + dTMP <=> thymidine + phosphate in the intracellular. Thymidylate 5'-phosphohydrolase (EC 3.1.3.35, 3.1.3.5), encoded by Rsph17029_1205 or Rsph17029_2615.
- thymidine + phosphate <=> thymine + 2-deoxy-alpha-D-ribose 1-phosphate(2-) in the intracellular. thymidine:phosphate deoxy-alpha-D-ribosyltransferase (EC 2.4.2.2, 2.4.2.4), encoded by Rsph17029_0248 or MetaCyc_GHC8_255_MONOMER.
- 2'-deoxyuridine + phosphate <=> uracil + 2-deoxy-alpha-D-ribose 1-phosphate(2-) in the intracellular. deoxyuridine:orthophosphate 2-deoxy-D-ribosyltransferase (EC 2.4.2.1, 2.4.2.2, 2.4.2.23, 2.4.2.4), encoded by Rsph17029_0882 or Rsph17029_0248.
- H2O + pseudouridine 5'-phosphate(2-) <=> uracil + D-ribose 5-phosphate in the intracellular. uracil hydro-lyase (adding D-ribose 5-phosphate;pseudouridine-5'-phosphate-forming) (EC 3.2.-.-, 4.2.1.70), encoded by Rsph17029_1435 or MetaCyc_GHC8_1092_MONOMER or MetaCyc_GHC8_2813_MONOMER.
- H(+) + NADH(2-) + uracil <=> 5,6-dihydrouracil + NAD(+) in the intracellular. 5,6-Dihydrouracil:NAD+ oxidoreductase (EC 1.3.1.1), encoded by MetaCyc_GHC8_1850_MONOMER.
- H2O + 5,6-dihydrouracil <=> H(+) + N-carbamoyl-beta-alaninate in the intracellular. 5,6-Dihydrouracil amidohydrolase (EC 3.5.2.2), encoded by Rsph17029_1816 or Rsph17029_3107 or MetaCyc_GHC8_3337_MONOMER or MetaCyc_GHC8_3152_MONOMER or MetaCyc_GHC8_1846_MONOMER.
- H(+) + uracil + NADPH <=> NADP(+) + 5,6-dihydrouracil in the intracellular. 5,6-Dihydrouracil:NADP+ oxidoreductase (EC 1.3.1.1, 1.3.1.2), encoded by MetaCyc_GHC8_1850_MONOMER.
- H(+) + thioredoxin disulfide + NADPH <=> thioredoxin + NADP(+) in the intracellular. NADPH:oxidized-thioredoxin oxidoreductase (EC 1.6.4.5, 1.8.1.9), encoded by Rsph17029_0228 or MetaCyc_GHC8_235_MONOMER.
- H(+) + thymine + NADPH <=> NADP(+) + 5,6-dihydrothymine in the intracellular. 5,6-Dihydrothymine:NADP+ oxidoreductase (EC 1.3.1.2), encoded by MetaCyc_GHC8_1850_MONOMER.
- H2O + 5,6-dihydrothymine <=> H(+) + 3-ureido-isobutyrate in the intracellular. 5,6-Dihydrothymine amidohydrolase (EC 3.5.2.2), encoded by Rsph17029_1816 or Rsph17029_3107 or MetaCyc_GHC8_3337_MONOMER or MetaCyc_GHC8_3152_MONOMER or MetaCyc_GHC8_1846_MONOMER.
- H(+) + NADH(2-) + thymine <=> 5,6-dihydrothymine + NAD(+) in the intracellular. 5,6-Dihydrothymine:NAD+ oxidoreductase (EC 1.3.1.1), encoded by MetaCyc_GHC8_1850_MONOMER.
- H(+) + NADH(2-) + orotate <=> (S)-dihydroorotate + NAD(+) in the intracellular. (S)-dihydroorotate:NAD+ oxidoreductase (EC 1.3.1.14, 1.3.3.2, 1.3.99.11), encoded by Rsph17029_2617.
- H2O + (S)-dihydroorotate <=> H(+) + N-carbamoyl-L-aspartate(2-) in the intracellular. (S)-dihydroorotate amidohydrolase (EC 3.5.2.3), encoded by Rsph17029_0581 or Rsph17029_2663 or MetaCyc_GHC8_594_MONOMER.
- H(+) + N-carbamoyl-L-aspartate(2-) + phosphate <=> carbamoyl phosphate(2-) + L-aspartate(1-) in the intracellular. carbamoyl-phosphate:L-aspartate carbamoyltransferase (EC 2.1.3.2), encoded by Rsph17029_2662 or MetaCyc_GHC8_2704_MONOMER.
- H2O + 2 ATP + L-glutamine zwitterion + bicarbonate <=> 2 H(+) + carbamoyl phosphate(2-) + 2 ADP + L-glutamate + phosphate in the intracellular. hydrogen-carbonate:L-glutamine amido-ligase (ADP-forming, carbamate-phosphorylating) (EC 6.3.5.5), encoded by Rsph17029_0524 or Rsph17029_2475 or MetaCyc_GHC8_882_MONOMER or MetaCyc_GHC8_1191_MONOMER or MetaCyc_GHC8_535_MONOMER or MetaCyc_GHC8_2514_MONOMER.
- 2 H(+) + CTP(3-) + ADP + L-glutamate + phosphate <=> UTP (3-) + H2O + ATP + L-glutamine zwitterion in the intracellular. UTP:L-glutamine amido-ligase (ADP-forming) (EC 6.3.4.2), encoded by Rsph17029_2012 or MetaCyc_GHC8_2045_MONOMER.
- diphosphate(3-) + A 3'-phosphopolynucleotide <=> UTP (3-) + A 3'-phosphopolynucleotide in the intracellular. UTP:RNA uridylyltransferase (EC 2.7.7.48, 2.7.7.52, 2.7.7.6), encoded by Rsph17029_0302 or Rsph17029_0339 or Rsph17029_0340 or Rsph17029_0353 or Rsph17029_0354 or Rsph17029_0385.
- UDP + A 3'-phosphopolynucleotide <=> A 3'-phosphopolynucleotide + phosphate in the intracellular. polyribonucleotide:phosphate uridylyltransferase (EC 2.7.7.8), encoded by Rsph17029_2774.
- A 3'-phosphopolynucleotide + CTP(3-) <=> diphosphate(3-) + A 3'-phosphopolynucleotide in the intracellular. CTP:RNA cytidylyltransferase (DNA-directed) (EC 2.7.7.48, 2.7.7.6), encoded by Rsph17029_0302 or Rsph17029_0339 or Rsph17029_0340 or Rsph17029_0353 or Rsph17029_0354 or Rsph17029_0385.
- CDP + A 3'-phosphopolynucleotide <=> A 3'-phosphopolynucleotide + phosphate in the intracellular. polyribonucleotide:phosphate cytidylyltransferase (EC 2.7.7.8), encoded by Rsph17029_2774.
- diphosphate(3-) + DNA <=> dCTP(3-) + DNA in the intracellular. Deoxycytidine triphosphate:DNA deoxynucleotidyltransferase (DNA-directed) (EC 2.7.7.7), encoded by Rsph17029_0012 or Rsph17029_1542 or Rsph17029_2225 or Rsph17029_2328 or Rsph17029_2365 or Rsph17029_2496 or Rsph17029_2689 or Rsph17029_2897 or Rsph17029_3236.
- H(+) + ATP + dCDP <=> dCTP(3-) + ADP in the intracellular. ATP:dCDP phosphotransferase (EC 2.7.4.6), encoded by Rsph17029_1538 or MetaCyc_GHC8_1562_MONOMER.
- diphosphate(3-) + DNA <=> dTTP(3-) + DNA in the intracellular. deoxythymidine triphosphate:DNA deoxynucleotidyltransferase (DNA-directed) (EC 2.7.7.7), encoded by Rsph17029_0012 or Rsph17029_1542 or Rsph17029_2225 or Rsph17029_2328 or Rsph17029_2365 or Rsph17029_2496 or Rsph17029_2689 or Rsph17029_2897 or Rsph17029_3236.
- H(+) + dTDP + ATP <=> dTTP(3-) + ADP in the intracellular. ATP:dTDP phosphotransferase (EC 2.7.4.6), encoded by Rsph17029_1538 or MetaCyc_GHC8_1562_MONOMER.
- H(+) + diphosphate(3-) + UMP(2-) <=> UTP (3-) + H2O in the intracellular. Uridine triphosphate pyrophosphohydrolase (EC 3.1.3.31, 3.1.4.1, 3.6.1.19, 3.6.1.23, 3.6.1.8, 3.6.1.9), encoded by Rsph17029_1556 or Rsph17029_2883.
- H(+) + UDP + ATP <=> UTP (3-) + ADP in the intracellular. ATP:UDP phosphotransferase (EC 2.7.4.6), encoded by Rsph17029_1538.
- H2O + CTP(3-) <=> H(+) + diphosphate(3-) + CMP in the intracellular. CTP diphosphohydrolase (diphosphate-forming) (EC 3.6.1.-, 3.6.1.19, 3.6.1.8), encoded by Rsph17029_1556.
- orotate + succinate(2-) <=> (S)-dihydroorotate + fumarate(2-) in the intracellular. (S)-dihydroorotate:fumarate oxidoreductase (EC 1.3.98.1), encoded by Rsph17029_2617 or MetaCyc_GHC8_2658_MONOMER.
- orotate + a quinol <=> a quinone + (S)-dihydroorotate in the intracellular. (S)-dihydroorotate:quinone oxidoreductase (EC 1.3.5.2), encoded by Rsph17029_2617.
- thioredoxin + UDP <=> thioredoxin disulfide + H2O + dUDP in the intracellular. 2'-Deoxyuridine 5'-diphosphate:oxidized-thioredoxin 2'-oxidoreductase (EC 1.17.4.1), encoded by Rsph17029_1162 or Rsph17029_3230 or MetaCyc_GHC8_3274_MONOMER or MetaCyc_GHC8_1182_MONOMER.
- H(+) + ATP + dUDP <=> dUTP(3-) + ADP in the intracellular. ATP:dUDP phosphotransferase (EC 2.7.4.6), encoded by Rsph17029_1538 or MetaCyc_GHC8_1562_MONOMER.
- thioredoxin + CDP <=> thioredoxin disulfide + H2O + dCDP in the intracellular. 2'-Deoxycytidine diphosphate:oxidized-thioredoxin 2'-oxidoreductase (EC 1.17.4.1), encoded by Rsph17029_1162 or Rsph17029_3230 or MetaCyc_GHC8_3274_MONOMER.
- dCDP + ADP <=> dCMP(2-) + ATP in the intracellular. ATP:dCMP phosphotransferase (EC 2.7.4.14, 2.7.4.25, 2.7.4.-), encoded by Rsph17029_3276 or MetaCyc_GHC8_3320_MONOMER.
- H2O + dCMP(2-) <=> 2'-deoxycytidine + phosphate in the intracellular. 2'-Deoxycytidine 5'-monophosphate phosphohydrolase (EC 3.1.3.-, 3.1.3.5), encoded by Rsph17029_1205 or Rsph17029_2615.
- H(+) + H2O + 2'-deoxycytidine <=> NH4(+) + 2'-deoxyuridine in the intracellular. Deoxycytidine aminohydrolase (EC 3.5.4.14, 3.5.4.5), encoded by Rsph17029_0247.
- H(+) + H2O + 5-methylcytosine <=> NH4(+) + thymine in the intracellular. 5-Methylcytosine aminohydrolase (EC 3.5.4.1), encoded by Rsph17029_1985.
- H(+) + H2O + dCMP(2-) <=> NH4(+) + dUMP in the intracellular. dCMP aminohydrolase (EC 3.5.4.12, 3.5.4.14), encoded by MetaCyc_GHC8_959_MONOMER.
- H2O + dCDP <=> H(+) + dCMP(2-) + phosphate in the intracellular. dCDP nucleotidohydrolase (EC 3.6.1.12, 3.6.1.15, 3.6.1.19, 3.6.1.6, 3.6.1.9), encoded by Rsph17029_3276.
- uridine + phosphate <=> uracil + alpha-D-ribose 1-phosphate(2-) in the intracellular. Uridine:phosphate alpha-D-ribosyltransferase (EC 2.4.2.2, 2.4.2.3), no gene assigned.
- H(+) + dTMP + ADP <=> ATP + thymidine in the intracellular. ATP:thymidine 5'-phosphotransferase (EC 2.7.1.21), no gene assigned.
- H2O + UMP(2-) <=> uridine + phosphate in the intracellular. Uridine 5'-monophosphate phosphohydrolase (EC 3.1.3.1, 3.1.3.2, 3.1.3.25, 3.1.3.31, 3.1.3.5, 3.1.4.16), encoded by Rsph17029_1205 or Rsph17029_2615.
- H(+) + uridine + GTP <=> H(+) + GDP(2-) + UMP(2-) in the intracellular. GTP:uridine 5'-phosphotransferase (EC 2.7.1.48), no gene assigned.
- H(+) + cytidine + GTP <=> H(+) + GDP(2-) + CMP in the intracellular. GTP:cytidine 5'-phosphotransferase (EC 2.7.1.-, 2.7.1.48), no gene assigned.
- H2O + UDP-D-glucose(2-) <=> 2 H(+) + UMP(2-) + alpha-D-glucose 1-phosphate(2-) in the intracellular. UDP-glucose glucophosphohydrolase (EC 3.6.1.45, 3.6.1.8, 3.6.1.9), encoded by Rsph17029_1556.
- H(+) + ADP + UMP(2-) <=> uridine + ATP in the intracellular. ATP:uridine 5'-phosphotransferase (EC 2.7.1.48), no gene assigned.
- H(+) + CDP + ATP <=> CTP(3-) + ADP in the intracellular. ATP:CDP phosphotransferase (EC 2.7.4.3, 2.7.4.6), encoded by Rsph17029_1538 or MetaCyc_GHC8_1562_MONOMER.
- CDP + ADP <=> ATP + CMP in the intracellular. ATP:CMP phosphotransferase (EC 2.7.4.14, 2.7.4.25, 2.7.4.3), encoded by Rsph17029_3276 or MetaCyc_GHC8_3320_MONOMER.
- H2O + CMP <=> cytidine + phosphate in the intracellular. Cytidine-5'-monophosphate phosphohydrolase (EC 3.1.3.1, 3.1.3.2, 3.1.3.5), encoded by Rsph17029_1205 or Rsph17029_2615.
- H(+) + CMP + ADP <=> ATP + cytidine in the intracellular. ATP:cytidine 5'-phosphotransferase (EC 2.7.1.-, 2.7.1.48, 2.7.1.76), no gene assigned.
- H2O + 2',3'-cyclic UMP <=> H(+) + 3'-UMP in the intracellular. 2',3'-Cyclic UMP 3'-nucleotidohydrolase (EC 3.1.4.16), encoded by Rsph17029_2364.
- H2O + 2',3'-cyclic CMP <=> H(+) + 3'-CMP in the intracellular. 2',3'-Cyclic CMP 3'-nucleotidohydrolase (EC 3.1.4.16), encoded by Rsph17029_2364.
- H(+) + pseudouridine 5'-phosphate(2-) + ADP <=> ATP + pseudouridine in the intracellular. ATP:pseudouridine 5'-phosphotransferase (EC 2.7.1.83), no gene assigned.